# Cardiolipin Biosynthesis CL(18:0/20:2(11Z,14Z)/18:1(9Z)/22:5(4Z,7Z,10Z,13Z,16Z)) (SMP0213048)

Organism: Homo sapiens
Category: Metabolite Pathway / Metabolic

## Summary
Cardiolipin (CL) is an important component of the inner mitochondrial membrane where it constitutes about 20% of the total lipid composition. It is essential for the optimal function of numerous enzymes that are involved in mitochondrial energy metabolism (Wikipedia). Cardiolipin biosynthesis occurs mainly in the mitochondria, but there also exists an alternative synthesis route for CDP-diacylglycerol that takes place in the endoplasmic reticulum. This second route may supplement this pathway. All membrane-localized enzymes are coloured dark green in the image. First, dihydroxyacetone phosphate (or glycerone phosphate) from glycolysis is used by the cytosolic enzyme glycerol-3-phosphate dehydrogenase [NAD(+)] to synthesize sn-glycerol 3-phosphate. Second, the mitochondrial outer membrane enzyme glycerol-3-phosphate acyltransferase esterifies an acyl-group to the sn-1 position of sn-glycerol 3-phosphate to form 1-acyl-sn-glycerol 3-phosphate (lysophosphatidic acid or LPA). Third, the enzyme 1-acyl-sn-glycerol-3-phosphate acyltransferase converts LPA into phosphatidic acid (PA or 1,2-diacyl-sn-glycerol 3-phosphate) by esterifying an acyl-group to the sn-2 position of the glycerol backbone. PA is then transferred to the inner mitochondrial membrane to continue cardiolipin synthesis. Fourth, magnesium-dependent phosphatidate cytidylyltransferase catalyzes the conversion of PA into CDP-diacylglycerol. Fifth, CDP-diacylglycerol--glycerol-3-phosphate 3-phosphatidyltransferase synthesizes phosphatidylglycerophosphate (PGP). Sixth, phosphatidylglycerophosphatase and protein-tyrosine phosphatase dephosphorylates PGP to form phosphatidylglycerol (PG). Last, cardiolipin synthase catalyzes the synthesis of cardiolipin by transferring a phosphatidyl group from a second CDP-diacylglycerol to PG. It requires a divalent metal cation cofactor.

## Reactions among these elements
1. Dihydroxyacetone phosphate + NADH => Glycerol 3-phosphate + NAD; catalysed by Glycerol-3-phosphate dehydrogenase [NAD(+)], cytoplasmic (GPD1)
2. LysoPA(18:0/0:0) + Eicosadienoyl-CoA => Coenzyme A + PA(18:0/20:2(11Z,14Z)); catalysed by 1-Acyl-sn-glycerol-3-phosphate acyltransferase epsilon

## Proteins
Glycerol-3-phosphate dehydrogenase [NAD(+)], cytoplasmic (GPD1, P21695); 1-Acyl-sn-glycerol-3-phosphate acyltransferase epsilon (AGPAT5, Q9NUQ2); Phosphatidate cytidylyltransferase 2 (CDS2, O95674); CDP-diacylglycerol--glycerol-3-phosphate 3-phosphatidyltransferase, mitochondrial (PGS1, Q32NB8); Phosphatidylglycerophosphatase and protein-tyrosine phosphatase 1 (PTPMT1, Q8WUK0); Cardiolipin synthase (CRLS1, Q9UJA2); Glycerol-3-phosphate acyltransferase

## Genes in the diagram
GPAM

## Metabolites
CDP-DG(18:1(9Z)/22:5(4Z,7Z,10Z,13Z,16Z)); Coenzyme A; Cytidine monophosphate; Cytidine triphosphate; Dihydroxyacetone phosphate; Eicosadienoyl-CoA; Glycerol 3-phosphate; Heptadecanoyl-CoA; Hydrogen Ion; LysoPA(18:0/0:0); NAD; NADH; PA(18:0/20:2(11Z,14Z)); PG(16:0/16:0); Phosphate; Pyrophosphate; Water

## References
PMID 16678169, PMID 21173190, PMID 22409430, PMID 18238778, PMID 16460752, PMID 24549054, PMID 7772607, PMID 14702039, PMID 17974005